# Nitrogen cycle - Xylophilus rhododendri
KEGG pathway xyk01310
Organism: Xylophilus rhododendri (Prokaryotes > Bacteria > Betaproteobacteria > Xylophilus)
The steps and any description are KEGG's general ones. This genome's genes are matched to them by orthology.
Class: Pathway map

Assimilatory nitrate reduction, nitrate => ammonia (module M00531, partly present):
1. Nitrate => Nitrite. Nitrite + Acceptor + H2O <=> Nitrate + Reduced acceptor (R00798, EC 1.7.99.-). Catalysed by assimilatory nitrate reductase catalytic subunit: GT347_26090.
2. Nitrite => Ammonia. Ammonia + 3 NAD+ + 2 H2O <=> Nitrite + 3 NADH + 3 H+ (R00787, EC 1.7.1.15). Catalysed by nitrite reductase (NADH) large subunit: nirB (GT347_21485); nitrite reductase (NADH) small subunit: nirD (GT347_21480).
